One subsystem of mko_add_from_modelseed (xinlia/BuildGEM), a genome-scale metabolic model of Methylomonas koyamae: 7 reactions.
The model file names no subsystems; reactions are grouped by the subsystem or pathway that their identifiers have in BiGG, VMH, KEGG or MetaCyc, so a group may be only a fragment of its pathway.

1. Phenethylamine:oxygen oxidoreductase (deaminating), EC 1.4.3.21, 1.4.3.4, 1.4.3.6
   Phenethylamine + H2O + O2 ⇌ alpha-Tolualdehyde + NH3 + H2O2  (cytosol)

2. L-Phenylalanine:2-oxoglutarate aminotransferase, EC 2.6.1.1, 2.6.1.5, 2.6.1.57
   L-Phenylalanine + 2-Oxoglutarate ⇌ Phenylpyruvate + L-Glutamate  (cytosol)

3. Phenylpyruvate keto-enol-isomerase, EC 5.3.2.1
   Phenylpyruvate ⇌ enol-Phenylpyruvate  (cytosol)

4. D-Phenylalanine:2-oxoglutarate aminotransferase, EC 2.6.1.21
   D-Phenylalanine + 2-Oxoglutarate ⇌ D-Glutamate + Phenylpyruvate  (cytosol)

5. trans-Cinnamate,NADH:oxygen oxidoreductase (2,3-hydroxylating), EC 1.14.12.19
   (E)-Cinnamate + NADH + O2 + H+ → cis-3-(3-Carboxyethenyl)-3,5-cyclohexadiene-1,2-diol + NAD  (cytosol)

6. 3-phenylpropanoate,NADH:oxygen oxidoreductase (2,3-hydroxylating), EC 1.14.12.19
   Phenylpropanoate + NADH + O2 + H+ → cis-3-(3-carboxyethyl)-3,5-cyclohexadiene-1,2-diol + NAD  (cytosol)

7. L-Phenylalanine:oxygen 2-oxidoreductase (decarboxylating), EC 1.11.1.21, 1.11.1.7, 1.13.12.9
   O2 + L-Phenylalanine → 2-Phenylacetamide + H2O + CO2  (cytosol)

Subsystem: Phenylalanine metabolism